Biosynthesis of secondary metabolites - Leishmania donovani (part 1 of 2)
KEGG pathway ldo01110
Organism: Leishmania donovani (Eukaryotes > Protists > Euglenozoa > Kinetoplasts)
Derived from the reference map by orthology, which does not show that the pathway is active here.
Class: Pathway map

Cysteine biosynthesis, serine => cysteine (module M00021, complete in this genome)
1) L-Serine <=> O-Acetyl-L-serine. L-Serine + Acetyl-CoA <=> O-Acetyl-L-serine + CoA (R00586, EC 2.3.1.30). Catalysed by serine O-acetyltransferase: LDBPK_342710.
2) O-Acetyl-L-serine + Hydrogen sulfide <=> L-Cysteine. O-Acetyl-L-serine + Hydrogen sulfide <=> L-Cysteine + Acetate (R00897, EC 2.5.1.47). Catalysed by cysteine synthase: LDBPK_363750.

Ergocalciferol biosynthesis, FPP => ergosterol/ergocalciferol (module M00102, partly present)
1) trans,trans-Farnesyl diphosphate <=> Presqualene diphosphate. 2 trans,trans-Farnesyl diphosphate <=> Diphosphate + Presqualene diphosphate (R00702, EC 2.5.1.21). Catalysed by farnesyl-diphosphate farnesyltransferase: LDBPK_313050.
2) Presqualene diphosphate <=> Squalene. Presqualene diphosphate + NADPH + H+ <=> Diphosphate + Squalene + NADP+ (R02872, EC 2.5.1.21). Catalysed by farnesyl-diphosphate farnesyltransferase: LDBPK_313050.
3) Squalene <=> (S)-2,3-Epoxysqualene. Squalene + Oxygen + [Reduced NADPH---hemoprotein reductase] <=> (S)-2,3-Epoxysqualene + [Oxidized NADPH---hemoprotein reductase] + H2O (R02874, EC 1.14.14.17). Catalysed by squalene monooxygenase: LDBPK_131360.
4) (S)-2,3-Epoxysqualene <=> Lanosterol (R03199, EC 5.4.99.7). Catalysed by lanosterol synthase: LDBPK_060670.
5) Lanosterol <=> 4,4-Dimethyl-5alpha-cholesta-8,14,24-trien-3beta-ol. Lanosterol + 3 [Reduced NADPH---hemoprotein reductase] + 3 Oxygen <=> 4,4-Dimethyl-5alpha-cholesta-8,14,24-trien-3beta-ol + Formate + 3 [Oxidized NADPH---hemoprotein reductase] + 4 H2O (R05640, EC 1.14.14.154). Catalysed by sterol 14alpha-demethylase: LDBPK_111100.
6) 4,4-Dimethyl-5alpha-cholesta-8,14,24-trien-3beta-ol <=> 14-Demethyllanosterol. 14-Demethyllanosterol + NADP+ <=> 4,4-Dimethyl-5alpha-cholesta-8,14,24-trien-3beta-ol + NADPH + H+ (R05639, EC 1.3.1.70). Catalysed by Delta14-sterol reductase: LDBPK_322470.
7) 14-Demethyllanosterol <=> 4alpha-Methylzymosterol-4-carboxylate. Reaction R07509. No gene is listed for this step.
8) 4alpha-Methylzymosterol-4-carboxylate <=> 3-Keto-4-methylzymosterol. Reaction R07494. No gene is listed for this step.
9) 3-Keto-4-methylzymosterol <=> 4alpha-Methylzymosterol. Reaction R07495. No gene is listed for this step.
10) 4alpha-Methylzymosterol <=> 4alpha-Carboxy-5alpha-cholesta-8,24-dien-3beta-ol. Reaction R12403. No gene is listed for this step.
11) 4alpha-Carboxy-5alpha-cholesta-8,24-dien-3beta-ol <=> Zymosterone. Reaction R12404. No gene is listed for this step.
12) Zymosterone <=> Zymosterol. Reaction R12405. No gene is listed for this step.
13) Zymosterol <=> Fecosterol. S-Adenosyl-L-methionine + Zymosterol <=> S-Adenosyl-L-homocysteine + Fecosterol (R04427, EC 2.1.1.41). Catalysed by sterol 24-C-methyltransferase: LDBPK_362510, LDBPK_362520.
14) Fecosterol <=> Episterol (R07497). Catalysed by C-8 sterol isomerase: LDBPK_292250.
15) Episterol <=> 5-Dehydroepisterol. Episterol + 2 Ferrocytochrome b5 + Oxygen + 2 H+ <=> 5-Dehydroepisterol + 2 Ferricytochrome b5 + 2 H2O (R07491, EC 1.14.19.20). Catalysed by Delta7-sterol 5-desaturase: LDBPK_231560.
16) 5-Dehydroepisterol <=> Ergosta-5,7,22,24(28)-tetraen-3beta-ol. Reaction R07506. No gene is listed for this step.
17) Ergosta-5,7,22,24(28)-tetraen-3beta-ol <=> Ergosterol. Ergosterol + NADP+ <=> Ergosta-5,7,22,24(28)-tetraen-3beta-ol + NADPH + H+ (R05641, EC 1.3.1.71). Catalysed by Delta24(24(1))-sterol reductase: LDBPK_330730.
18) Ergosterol => Vitamin D2. Ergosterol + hn <=> Vitamin D2 (R03677). Non-enzymatic.

C5 isoprenoid biosynthesis, mevalonate pathway (module M00095, partly present)
1) Acetyl-CoA <=> Acetoacetyl-CoA. 2 Acetyl-CoA <=> CoA + Acetoacetyl-CoA (R00238, EC 2.3.1.16). Catalysed by acetyl-CoA acyltransferase: LDBPK_230860.
2) Acetoacetyl-CoA + Acetyl-CoA <=> (S)-3-Hydroxy-3-methylglutaryl-CoA. Reaction R01978. No gene is listed for this step.
3) (S)-3-Hydroxy-3-methylglutaryl-CoA <=> (R)-Mevalonate. (R)-Mevalonate + CoA + 2 NADP+ <=> (S)-3-Hydroxy-3-methylglutaryl-CoA + 2 NADPH + 2 H+ (R02082, EC 1.1.1.34). Catalysed by hydroxymethylglutaryl-CoA reductase (NADPH): LDBPK_303230.
4) (R)-Mevalonate <=> (R)-5-Phosphomevalonate. ATP + (R)-Mevalonate <=> ADP + (R)-5-Phosphomevalonate (R02245, EC 2.7.1.36). Catalysed by mevalonate kinase: LDBPK_310580.
5) (R)-5-Phosphomevalonate <=> (R)-5-Diphosphomevalonate. ATP + (R)-5-Phosphomevalonate <=> ADP + (R)-5-Diphosphomevalonate (R03245, EC 2.7.4.2). Catalysed by phosphomevalonate kinase: LDBPK_151510.
6) (R)-5-Diphosphomevalonate <=> Isopentenyl diphosphate. ATP + (R)-5-Diphosphomevalonate <=> ADP + Orthophosphate + Isopentenyl diphosphate + CO2 (R01121, EC 4.1.1.33). Catalysed by diphosphomevalonate decarboxylase: LDBPK_180020.
7) Isopentenyl diphosphate <=> Dimethylallyl diphosphate (R01123, EC 5.3.3.2). Catalysed by isopentenyl-diphosphate Delta-isomerase: LDBPK_355300.

Glyoxylate cycle (module M00012, partly present)
1) Acetyl-CoA + Oxaloacetate <=> Citrate. Citrate + CoA <=> Acetyl-CoA + H2O + Oxaloacetate (R00351, EC 2.3.3.1). Catalysed by citrate synthase: LDBPK_180700.
2) Citrate <=> cis-Aconitate. Citrate <=> cis-Aconitate + H2O (R01325, EC 4.2.1.3). Catalysed by aconitate hydratase: LDBPK_180510.
3) cis-Aconitate <=> Isocitrate. Isocitrate <=> cis-Aconitate + H2O (R01900, EC 4.2.1.3). Catalysed by aconitate hydratase: LDBPK_180510.
4) Isocitrate <=> Glyoxylate. Reaction R00479. No gene is listed for this step.
5) Acetyl-CoA + Glyoxylate => (S)-Malate. Reaction R00472 or R00473 then R10612. No gene is listed for this step.
6) (S)-Malate <=> Oxaloacetate. (S)-Malate + NAD+ <=> Oxaloacetate + NADH + H+ (R00342, EC 1.1.1.37). Catalysed by malate dehydrogenase: LDBPK_283090; malate dehydrogenase: LDBPK_190710, LDBPK_340140, LDBPK_340150, LDBPK_340160, LDBPK_340170.

Threonine biosynthesis, aspartate => homoserine => threonine (module M00018, partly present)
1) L-Aspartate <=> 4-Phospho-L-aspartate. Reaction R00480. No gene is listed for this step.
2) 4-Phospho-L-aspartate <=> L-Aspartate 4-semialdehyde. Reaction R02291. No gene is listed for this step.
3) L-Aspartate 4-semialdehyde <=> L-Homoserine. L-Homoserine + NAD+ <=> L-Aspartate 4-semialdehyde + NADH + H+ (R01773, EC 1.1.1.3). Catalysed by homoserine dehydrogenase: LDBPK_070420. Alternatively: L-Homoserine + NADP+ <=> L-Aspartate 4-semialdehyde + NADPH + H+ (R01775, EC 1.1.1.3). Catalysed by homoserine dehydrogenase: LDBPK_070420.
4) L-Homoserine <=> O-Phospho-L-homoserine. ATP + L-Homoserine <=> ADP + O-Phospho-L-homoserine (R01771, EC 2.7.1.39). Catalysed by homoserine kinase: LDBPK_303120.
5) O-Phospho-L-homoserine <=> L-Threonine. O-Phospho-L-homoserine + H2O <=> L-Threonine + Orthophosphate (R01466, EC 4.2.3.1). Catalysed by threonine synthase: LDBPK_140350.

C10-C20 isoprenoid biosynthesis, bacteria (module M00364, partly present)
1) Dimethylallyl diphosphate + Isopentenyl diphosphate <=> Geranyl diphosphate. Dimethylallyl diphosphate + Isopentenyl diphosphate <=> Diphosphate + Geranyl diphosphate (R01658, EC 2.5.1.1). Catalysed by farnesyl diphosphate synthase: LDBPK_221210.
2) Geranyl diphosphate + Isopentenyl diphosphate <=> trans,trans-Farnesyl diphosphate. Geranyl diphosphate + Isopentenyl diphosphate <=> Diphosphate + trans,trans-Farnesyl diphosphate (R02003, EC 2.5.1.10). Catalysed by farnesyl diphosphate synthase: LDBPK_221210.
3) trans,trans-Farnesyl diphosphate + Isopentenyl diphosphate <=> Geranylgeranyl diphosphate. Reaction R02061. No gene is listed for this step.

Further reactions
  Cycloartenol <=> 24-Methylidenecycloartanol. Cycloartenol + S-Adenosyl-L-methionine <=> 24-Methylidenecycloartanol + S-Adenosyl-L-homocysteine (R07481, EC 2.1.1.41). Catalysed by sterol 24-C-methyltransferase: LDBPK_362510, LDBPK_362520.
  Obtusifoliol <=> 4alpha-Methyl-5alpha-ergosta-8,14,24(28)-trien-3beta-ol. Obtusifoliol + 3 [Reduced NADPH---hemoprotein reductase] + 3 Oxygen <=> 4alpha-Methyl-5alpha-ergosta-8,14,24(28)-trien-3beta-ol + Formate + 3 [Oxidized NADPH---hemoprotein reductase] + 4 H2O (R05731, EC 1.14.14.154). Catalysed by sterol 14alpha-demethylase: LDBPK_111100.
  4alpha-Methyl-5alpha-ergosta-8,14,24(28)-trien-3beta-ol <=> 4alpha-Methylfecosterol. 4alpha-Methyl-5alpha-ergosta-8,14,24(28)-trien-3beta-ol + NADPH + H+ <=> 4alpha-Methylfecosterol + NADP+ (R07483, EC 1.3.1.70). Catalysed by Delta14-sterol reductase: LDBPK_322470.
  Delta7-Avenasterol <=> 5-Dehydroavenasterol. Delta7-Avenasterol + 2 Ferrocytochrome b5 + Oxygen + 2 H+ <=> 5-Dehydroavenasterol + 2 Ferricytochrome b5 + 2 H2O (R07486, EC 1.14.19.20). Catalysed by Delta7-sterol 5-desaturase: LDBPK_231560.
  3-Oxo-OPC8-CoA <=> OPC6-CoA. OPC6-CoA + Acetyl-CoA <=> CoA + 3-Oxo-OPC8-CoA (R07891, EC 2.3.1.16). Catalysed by acetyl-CoA acyltransferase: LDBPK_230860.
  3-Oxo-OPC6-CoA <=> OPC4-CoA. OPC4-CoA + Acetyl-CoA <=> CoA + 3-Oxo-OPC6-CoA (R07895, EC 2.3.1.16). Catalysed by acetyl-CoA acyltransferase: LDBPK_230860.
  3-Oxo-OPC4-CoA <=> (+)-7-Isojasmonic acid CoA. (+)-7-Isojasmonic acid CoA + Acetyl-CoA <=> CoA + 3-Oxo-OPC4-CoA (R07899, EC 2.3.1.16). Catalysed by acetyl-CoA acyltransferase: LDBPK_230860.
  4-Coumarate <=> p-Coumaroyl-CoA. ATP + 4-Coumarate + CoA <=> AMP + Diphosphate + p-Coumaroyl-CoA (R01616, EC 6.2.1.12). Catalysed by 4-coumarate--CoA ligase: LDBPK_190940, LDBPK_190970.
  3-Methyl-2-oxobutanoic acid <=> L-Valine. L-Valine + 2-Oxoglutarate <=> 3-Methyl-2-oxobutanoic acid + L-Glutamate (R01214, EC 2.6.1.42). Catalysed by branched-chain amino acid aminotransferase: LDBPK_271950.
  (S)-3-Methyl-2-oxopentanoic acid <=> L-Isoleucine. L-Isoleucine + 2-Oxoglutarate <=> (S)-3-Methyl-2-oxopentanoic acid + L-Glutamate (R02199, EC 2.6.1.42). Catalysed by branched-chain amino acid aminotransferase: LDBPK_271950.
  L-Glutamate <=> L-Glutamyl-tRNA(Glu). tRNA(Glu) + L-Glutamate + ATP <=> L-Glutamyl-tRNA(Glu) + Diphosphate + AMP (R05578, EC 6.1.1.17). Catalysed by glutamyl-tRNA synthetase: LDBPK_303290.
  Coproporphyrinogen III <=> Protoporphyrinogen IX. Coproporphyrinogen III + Oxygen <=> Protoporphyrinogen IX + 2 CO2 + 2 H2O (R03220, EC 1.3.3.3). Catalysed by coproporphyrinogen III oxidase: LDBPK_061330.
  Protoporphyrinogen IX <=> Protoporphyrin. Protoporphyrinogen IX + 3 Quinone <=> Protoporphyrin + 3 Hydroquinone (R09489, EC 1.3.5.3). Catalysed by menaquinone-dependent protoporphyrinogen oxidase: LDBPK_061340.
  Protoporphyrin <=> Heme. Protoporphyrin + Fe2+ <=> Heme + 2 H+ (R00310, EC 4.98.1.1). Catalysed by protoporphyrin/coproporphyrin ferrochelatase: LDBPK_171580.
  Glycine <=> L-Serine. 5,10-Methylenetetrahydrofolate + Glycine + H2O <=> Tetrahydrofolate + L-Serine (R00945, EC 2.1.2.1). Catalysed by glycine hydroxymethyltransferase: LDBPK_141400, LDBPK_282530.
  Glycine <=> Ammonia. Glycine + Tetrahydrofolate + NAD+ <=> 5,10-Methylenetetrahydrofolate + Ammonia + CO2 + NADH + H+ (R01221, EC 1.4.1.27). Catalysed by glycine cleavage system P protein (glycine dehydrogenase): LDBPK_260040; dihydrolipoyl dehydrogenase: LDBPK_291950, LDBPK_312710, LDBPK_312720, LDBPK_323510; glycine cleavage system T protein (aminomethyltransferase): LDBPK_364000; glycine cleavage system H protein: LDBPK_354790.
  Riboflavin <=> FMN. ATP + Riboflavin <=> ADP + FMN (R00549, EC 2.7.1.26). Catalysed by riboflavin kinase: LDBPK_353210.
  FMN <=> FAD. ATP + FMN <=> Diphosphate + FAD (R00161, EC 2.7.7.2). Catalysed by FAD synthetase: LDBPK_280410.
  2-Methoxy-6-all-trans-polyprenyl-1,4-benzoquinol <=> 5-Methoxy-2-methyl-3-(all-trans-polyprenyl)benzene-1,4-diol. S-Adenosyl-L-methionine + 2-Methoxy-6-all-trans-polyprenyl-1,4-benzoquinol <=> S-Adenosyl-L-homocysteine + 5-Methoxy-2-methyl-3-(all-trans-polyprenyl)benzene-1,4-diol (R09737, EC 2.1.1.201). Catalysed by 2-methoxy-6-polyprenyl-1,4-benzoquinol methylase: LDBPK_365590.
  5-Methoxy-2-methyl-3-(all-trans-polyprenyl)benzene-1,4-diol <=> 3-Demethylubiquinol. 5-Methoxy-2-methyl-3-(all-trans-polyprenyl)benzene-1,4-diol + Reduced acceptor + Oxygen <=> 3-Demethylubiquinol + Acceptor + H2O (R12067, EC 1.14.99.60). Catalysed by 3-demethoxyubiquinol 3-hydroxylase: LDBPK_292460.
  D-Fructose 6-phosphate <=> D-Mannose 6-phosphate. D-Mannose 6-phosphate <=> D-Fructose 6-phosphate (R00772, EC 5.3.1.8). Catalysed by mannose-6-phosphate isomerase: LDBPK_321660.
  D-Mannose 6-phosphate <=> D-Mannose 1-phosphate (R01818, EC 5.4.2.8). Catalysed by phosphomannomutase: LDBPK_362070.
  D-Mannose 1-phosphate <=> GDP-mannose. GTP + D-Mannose 1-phosphate <=> Diphosphate + GDP-mannose (R00885, EC 2.7.7.13). Catalysed by mannose-1-phosphate guanylyltransferase: LDBPK_230120.
  L-Methionine <=> S-Adenosyl-L-methionine. Orthophosphate + Diphosphate + S-Adenosyl-L-methionine <=> ATP + L-Methionine + H2O (R00177, EC 2.5.1.6). Catalysed by S-adenosylmethionine synthetase: LDBPK_303560.
  Ammonia <=> L-Glutamine. ATP + L-Glutamate + Ammonia <=> ADP + Orthophosphate + L-Glutamine (R00253, EC 6.3.1.2). Catalysed by glutamine synthetase: LDBPK_060370.
  L-Glutamine <=> Carbamoyl phosphate. 2 ATP + L-Glutamine + HCO3- + H2O <=> 2 ADP + Orthophosphate + L-Glutamate + Carbamoyl phosphate (R00575, EC 6.3.5.5). Catalysed by carbamoyl-phosphate synthase: LDBPK_160590.
  L-Citrulline <=> N-(L-Arginino)succinate. ATP + L-Citrulline + L-Aspartate <=> AMP + Diphosphate + N-(L-Arginino)succinate (R01954, EC 6.3.4.5). Catalysed by argininosuccinate synthase: LDBPK_230300.
  Phenylpyruvate <=> L-Phenylalanine. L-Phenylalanine + 2-Oxoglutarate <=> Phenylpyruvate + L-Glutamate (R00694, EC 2.6.1.1, 2.6.1.5). Catalysed by tyrosine aminotransferase: LDBPK_362490; aspartate aminotransferase, cytoplasmic: LDBPK_350840; aspartate aminotransferase, mitochondrial: LDBPK_240370.
  trans,trans-Farnesyl diphosphate <=> S-Farnesyl protein. trans,trans-Farnesyl diphosphate + Protein-cysteine <=> S-Farnesyl protein + Diphosphate (R09844, EC 2.5.1.58). Catalysed by protein farnesyltransferase subunit beta: LDBPK_261450; protein farnesyltransferase/geranylgeranyltransferase type-1 subunit alpha: LDBPK_292070.
  S-Farnesyl protein <=> Protein C-terminal S-farnesyl-L-cysteine. S-Farnesyl protein + H2O <=> Protein C-terminal S-farnesyl-L-cysteine + Peptide (R09845, EC 3.4.24.84). Catalysed by STE24 endopeptidase: LDBPK_270040; intramembrane prenyl-peptidase: LDBPK_262720.
  Protein C-terminal S-farnesyl-L-cysteine <=> Protein C-terminal S-farnesyl-L-cysteine methyl ester. S-Adenosyl-L-methionine + Protein C-terminal S-farnesyl-L-cysteine <=> S-Adenosyl-L-homocysteine + Protein C-terminal S-farnesyl-L-cysteine methyl ester (R04496, EC 2.1.1.100). Catalysed by protein-S-isoprenylcysteine O-methyltransferase: LDBPK_353080.
  Lanosterol <=> 4,4-Dimethyl-5alpha-cholesta-8,14,24-trien-3beta-ol. Lanosterol + 6 Reduced ferredoxin + 6 H+ + 3 Oxygen <=> 4,4-Dimethyl-5alpha-cholesta-8,14,24-trien-3beta-ol + Formate + 6 Oxidized ferredoxin + 4 H2O (R12323, EC 1.14.15.36). Catalysed by sterol 14alpha-demethylase: LDBPK_111100.
  Acetyl-CoA <=> Malonyl-CoA. ATP + Acetyl-CoA + HCO3- <=> ADP + Orthophosphate + Malonyl-CoA (R00742, EC 6.4.1.2). Catalysed by acetyl-CoA carboxylase / biotin carboxylase 1: LDBPK_313080.
  Acetaldehyde <=> Acetate. Acetaldehyde + NAD+ + H2O <=> Acetate + NADH + H+ (R00710, EC 1.2.1.3). Catalysed by aldehyde dehydrogenase (NAD+): LDBPK_251160.
  Acetate <=> Acetyl-CoA. ATP + Acetate + CoA <=> AMP + Diphosphate + Acetyl-CoA (R00235, EC 6.2.1.1). Catalysed by acetyl-CoA synthetase: LDBPK_230580.
  Propanoyl-CoA + Acetyl-CoA <=> 2-Methylacetoacetyl-CoA. Propanoyl-CoA + Acetyl-CoA <=> CoA + 2-Methylacetoacetyl-CoA (R00927, EC 2.3.1.16). Catalysed by acetyl-CoA acyltransferase: LDBPK_230860.
  trans-Cinnamate <=> Cinnamoyl-CoA. ATP + trans-Cinnamate + CoA <=> AMP + Diphosphate + Cinnamoyl-CoA (R02255, EC 6.2.1.12). Catalysed by 4-coumarate--CoA ligase: LDBPK_190940, LDBPK_190970.
  Very-long-chain acyl-CoA + Malonyl-CoA <=> Very-long-chain 3-oxoacyl-CoA. Very-long-chain acyl-CoA + Malonyl-CoA <=> Very-long-chain 3-oxoacyl-CoA + CO2 + CoA (R10825, EC 2.3.1.199). Catalysed by elongation of very long chain fatty acids protein 6: LDBPK_140660, LDBPK_140680, LDBPK_140700, LDBPK_140710, LDBPK_140730, LDBPK_140740, LDBPK_140760, LDBPK_140800; elongation of very long chain fatty acids protein 4: LDBPK_321220.
  Malonyl-CoA <=> Dodecanoyl-[acyl-carrier protein]. Malonyl-CoA + Acetyl-CoA <=> Dodecanoyl-[acyl-carrier protein] (R11671). Catalysed by 3-oxoacyl-[acyl-carrier protein] reductase: LDBPK_272390.
  L-Aspartate <=> Oxaloacetate. L-Aspartate + 2-Oxoglutarate <=> Oxaloacetate + L-Glutamate (R00355, EC 2.6.1.1). Catalysed by aspartate aminotransferase, cytoplasmic: LDBPK_350840; aspartate aminotransferase, mitochondrial: LDBPK_240370.
  Oxaloacetate <=> Phosphoenolpyruvate. ATP + Oxaloacetate <=> ADP + Phosphoenolpyruvate + CO2 (R00341, EC 4.1.1.49). Catalysed by phosphoenolpyruvate carboxykinase (ATP): LDBPK_072500.
  Pyruvate <=> Phosphoenolpyruvate. ATP + Pyruvate <=> ADP + Phosphoenolpyruvate (R00200, EC 2.7.1.40). Catalysed by pyruvate kinase: LDBPK_055450.
  Pyruvate <=> Acetyl-CoA. Pyruvate + CoA + NAD+ <=> Acetyl-CoA + CO2 + NADH + H+ (R00209, EC 1.2.1.104). Catalysed by pyruvate dehydrogenase E1 component subunit alpha: LDBPK_181360; pyruvate dehydrogenase E1 component subunit beta: LDBPK_251790; dihydrolipoyl dehydrogenase: LDBPK_291950, LDBPK_312710, LDBPK_312720, LDBPK_323510; pyruvate dehydrogenase E2 component (dihydrolipoyllysine-residue acetyltransferase): LDBPK_210610, LDBPK_362790.
  Caffeate <=> Caffeoyl-CoA. ATP + Caffeate + CoA <=> AMP + Diphosphate + Caffeoyl-CoA (R01943, EC 6.2.1.12). Catalysed by 4-coumarate--CoA ligase: LDBPK_190940, LDBPK_190970.
  Ferulate <=> Feruloyl-CoA. ATP + Ferulate + CoA <=> AMP + Diphosphate + Feruloyl-CoA (R02194, EC 6.2.1.12). Catalysed by 4-coumarate--CoA ligase: LDBPK_190940, LDBPK_190970.
  Sinapate <=> Sinapoyl-CoA. ATP + Sinapate + CoA <=> AMP + Diphosphate + Sinapoyl-CoA (R02221, EC 6.2.1.12). Catalysed by 4-coumarate--CoA ligase: LDBPK_190940, LDBPK_190970.
  5-Hydroxyferulic acid <=> 5-Hydroxyferuloyl-CoA. 5-Hydroxyferulic acid + CoA + ATP <=> 5-Hydroxyferuloyl-CoA + AMP + Diphosphate (R06583, EC 6.2.1.12). Catalysed by 4-coumarate--CoA ligase: LDBPK_190940, LDBPK_190970.
  L-Tyrosine <=> 3-(4-Hydroxyphenyl)pyruvate. L-Tyrosine + 2-Oxoglutarate <=> 3-(4-Hydroxyphenyl)pyruvate + L-Glutamate (R00734, EC 2.6.1.1, 2.6.1.5). Catalysed by tyrosine aminotransferase: LDBPK_362490; aspartate aminotransferase, cytoplasmic: LDBPK_350840; aspartate aminotransferase, mitochondrial: LDBPK_240370.
  Dimethylallyl diphosphate <=> tRNA containing 6-isopentenyladenosine. Dimethylallyl diphosphate + tRNA adenine <=> Diphosphate + tRNA containing 6-isopentenyladenosine (R01122, EC 2.5.1.75). Catalysed by tRNA dimethylallyltransferase: LDBPK_290980.
  Menaquinone <=> 2,3-Epoxymenaquinone. 2,3-Epoxymenaquinone + Dithiothreitol <=> Menaquinone + Oxidized dithiothreitol + H2O (R09992, EC 1.17.4.4). Catalysed by vitamin-K-epoxide reductase (warfarin-sensitive): LDBPK_272110.
  Phylloquinone <=> Vitamin K1 epoxide. Phylloquinone + Oxidized dithiothreitol + H2O <=> Vitamin K1 epoxide + Dithiothreitol (R03511, EC 1.17.4.4). Catalysed by vitamin-K-epoxide reductase (warfarin-sensitive): LDBPK_272110.
  2-Oxoglutarate <=> Succinyl-CoA. 2-Oxoglutarate + CoA + NAD+ <=> Succinyl-CoA + CO2 + NADH + H+ (R08549, EC 1.2.1.105). Catalysed by 2-oxoglutarate dehydrogenase E1 component: LDBPK_270740, LDBPK_363630; dihydrolipoyl dehydrogenase: LDBPK_291950, LDBPK_312710, LDBPK_312720, LDBPK_323510; 2-oxoglutarate dehydrogenase E2 component (dihydrolipoamide succinyltransferase): LDBPK_282600.
  L-Glutamate <=> L-Glutamyl 5-phosphate. ATP + L-Glutamate <=> ADP + L-Glutamyl 5-phosphate (R00239, EC 2.7.2.11). Catalysed by glutamate 5-kinase: LDBPK_262740.
  Heme <=> Heme O. Heme + H2O + trans,trans-Farnesyl diphosphate <=> Heme O + Diphosphate (R07411, EC 2.5.1.141). Catalysed by heme o synthase: LDBPK_231920.
  Heme O <=> Heme A. Heme O + H2O + 2 Acceptor <=> Heme A + 2 Reduced acceptor (R07412, EC 1.17.99.9). Catalysed by heme a synthase: LDBPK_282880.
  3-Phospho-D-glycerate <=> 3-Phospho-D-glyceroyl phosphate. ATP + 3-Phospho-D-glycerate <=> ADP + 3-Phospho-D-glyceroyl phosphate (R01512, EC 2.7.2.3). Catalysed by phosphoglycerate kinase: LDBPK_200110, LDBPK_303430.
  3-Phospho-D-glycerate <=> 3-Phosphonooxypyruvate. 3-Phospho-D-glycerate + NAD+ <=> 3-Phosphonooxypyruvate + NADH + H+ (R01513, EC 1.1.1.95). Catalysed by D-3-phosphoglycerate dehydrogenase / 2-oxoglutarate reductase: LDBPK_030030.
  L-Serine <=> L-Cysteine. L-Serine + Hydrogen sulfide <=> L-Cysteine + H2O (R00891, EC 4.2.1.22). Catalysed by cystathionine beta-synthase: LDBPK_170300.
  L-Serine <=> L-Cystathionine. L-Serine + L-Homocysteine <=> L-Cystathionine + H2O (R01290, EC 4.2.1.22). Catalysed by cystathionine beta-synthase: LDBPK_170300.
  L-Cystathionine <=> L-Homocysteine. L-Cystathionine + H2O <=> L-Homocysteine + Ammonia + Pyruvate (R01286, EC 4.4.1.13). Catalysed by kynurenine---oxoglutarate transaminase / cysteine-S-conjugate beta-lyase / glutamine---phenylpyruvate transaminase: LDBPK_331410; cysteine-S-conjugate beta-lyase: LDBPK_140470, LDBPK_322780.
  L-Homocysteine <=> L-Methionine. 5-Methyltetrahydrofolate + L-Homocysteine <=> Tetrahydrofolate + L-Methionine (R00946, EC 2.1.1.13). Catalysed by 5-methyltetrahydrofolate--homocysteine methyltransferase: LDBPK_070240.
  2-Oxo-5-methylthiopentanoic acid <=> Homomethionine. 2-Oxo-5-methylthiopentanoic acid + L-Amino acid <=> Homomethionine + 2-Oxo acid (R08622, EC 2.6.1.-). Catalysed by branched-chain amino acid aminotransferase: LDBPK_271950.
  L-Homocysteine <=> L-Methionine. 5-Methyltetrahydropteroyltri-L-glutamate + L-Homocysteine <=> Tetrahydropteroyltri-L-glutamate + L-Methionine (R04405, EC 2.1.1.14). Catalysed by 5-methyltetrahydropteroyltriglutamate--homocysteine methyltransferase: LDBPK_310010.
  L-Homocysteine <=> L-Methionine. S-Methyl-L-methionine + L-Homocysteine <=> 2 L-Methionine (R11063, EC 2.1.1.10). Catalysed by homocysteine S-methyltransferase: LDBPK_366570.
  2-Phospho-D-glycerate <=> Phosphoenolpyruvate. 2-Phospho-D-glycerate <=> Phosphoenolpyruvate + H2O (R00658, EC 4.2.1.11). Catalysed by enolase 1/2/3: LDBPK_141240, LDBPK_323910.
